One subsystem of AGORA2 Streptococcus agalactiae CCUG 37430, a genome-scale metabolic model of Streptococcus agalactiae CCUG 37430, version 2.01: 16 reactions and 12 genes.

1. S-Adenosyl-L-methionine:zymosterol C-methyltransferase
   S-Adenosyl-L-methionine + zymosterol <=> S-Adenosyl-L-homocysteine + Fecosterol + H+  (cytosol)
   Genes: QOR44_RS06450 or SAG0058_RS115675

2. S-Adenosyl-L-methionine: Cycloartenol Methyltransferase
   S-Adenosyl-L-methionine + Cycloartenol <=> 24-Methylenecycloartanol + S-Adenosyl-L-homocysteine + H+  (cytosol)
   Genes: QOR44_RS06450 or SAG0058_RS115675

3. S-Adenosyl-L-methionine:5,7,4-trihydroxyflavone 4-O-methyltransferase
   S-Adenosyl-L-methionine + Apigenin <=> Acacetin + S-Adenosyl-L-homocysteine + H+  (cytosol)
   Genes: WP_000244923.1 or SAG0058_RS118140

4. hydroxycinnamoyl-CoA:anthocyanidin 3,5-diglucoside 5-O-glucoside-6-O-hydroxycinnamoyltransferase
   Caffeoyl-CoA + Pelargonidin 3,5-di-beta-D-glucoside <=> CoA + H+ + Pelargonidin 3-glucoside 5-caffeoylglucoside  (cytosol)
   Genes: SAG0058_RS117270

5. hydroxycinnamoyl-CoA:anthocyanidin 3,5-diglucoside 5-O-glucoside-6-O-hydroxycinnamoyltransferase
   Caffeoyl-CoA + Delphinidin 3,5-diglucoside <=> CoA + Delphinidin 3-glucoside 5-caffoyl-glucoside + H+  (cytosol)
   Genes: SAG0058_RS117270

6. hydroxycinnamoyl-CoA:anthocyanidin 3,5-diglucoside 5-O-glucoside-6-O-hydroxycinnamoyltransferase
   4-coumaroyl-CoA(4-) + Pelargonidin 3,5-di-beta-D-glucoside <=> Pelargonidin 3-O-beta-D-glucoside 5-O-(6-coumaroyl-beta-D-glucoside) + CoA  (cytosol)
   Genes: SAG0058_RS117270

7. hydroxycinnamoyl-CoA:anthocyanidin 3,5-diglucoside 5-O-glucoside-6-O-hydroxycinnamoyltransferase
   4-coumaroyl-CoA(4-) + Delphinidin 3,5-diglucoside <=> Delphinidin 3-O-beta-D-glucoside 5-O-(6-coumaroyl-beta-D-glucoside) + CoA  (cytosol)
   Genes: SAG0058_RS117270

8. hydroxycinnamoyl-CoA:anthocyanidin 3,5-diglucoside 5-O-glucoside-6-O-hydroxycinnamoyltransferase
   Caffeoyl-CoA + Cyanin <=> Cyanidin 3-glucoside 5-caffeoylglucoside + CoA + H+  (cytosol)
   Genes: SAG0058_RS117270

9. hydroxycinnamoyl-CoA:anthocyanidin 3,5-diglucoside 5-O-glucoside-6-O-hydroxycinnamoyltransferase
   4-coumaroyl-CoA(4-) + Cyanin <=> Cyanidin 3-O-beta-D-glucoside 5-O-(6-coumaroyl-beta-D-glucoside) + CoA  (cytosol)
   Genes: SAG0058_RS117270

10. (R)-mandelate:NAD+ 2-oxidoreductase
   NAD+ + (R)-Mandelate <=> Benzoylformate + H+ + NADH  (cytosol)
   Genes: WP_000542446.1 or SAG0058_RS111605

11. (R)-(+)-Citronellal:NAD+ Oxidoreductase
   H2O + NAD+ + (R)-(+)-Citronellal <=> Citronellate + 2 H+ + NADH  (cytosol)
   Genes: WP_000542446.1 or SAG0058_RS111605

12. (S)-(-)-Citronellal:NAD+ Oxidoreductase
   H2O + NAD+ + (S)-3,7-Dimethyloct-6-enal <=> Citronellate + 2 H+ + NADH  (cytosol)
   Genes: SAG0058_RS111605 or WP_000542446.1

13. thiomorpholine-3-carboxylate:NADP+ 5,6-oxidoreductase
   NADP+ + Thiomorpholine 3-carboxylate <=> 3,4-Dehydrothiomorpholine-3-carboxylate + H+ + NADPH  (cytosol)
   Genes: QOR44_RS05405 or WP_000673645.1

14. thiomorpholine-3-carboxylate:NAD+ 5,6-oxidoreductase
   NAD+ + Thiomorpholine 3-carboxylate <=> 3,4-Dehydrothiomorpholine-3-carboxylate + H+ + NADH  (cytosol)
   Genes: QOR44_RS05405 or WP_000673645.1

15. violaxanthin-neoxanthin isomerase (epoxide-opening)
   Violaxanthin <=> Neoxanthin  (cytosol)
   Genes: SAG0058_RS112995 or WP_000675284.1 or WP_000049272.1

16. violaxanthin-neoxanthin isomerase (epoxide-opening)
   9-cis-Neoxanthin <=> 9-cis-Violaxanthin  (cytosol)
   Genes: SAG0058_RS112995 or WP_000675284.1 or WP_000049272.1

Subsystem: Flavonoid, isoflavonoid, and polyphenol metabolism